Valine, leucine, and isoleucine metabolism in an organism or community that the file does not name
Subsystem of coefficient_update (AzizBenA/iABA974_SoF1_GEM), a genome-scale metabolic model of an organism or community that the file does not name. It holds 23 reactions and 28 genes.
The model file names no subsystems; reactions are grouped by the subsystem or pathway that their identifiers have in BiGG, VMH, KEGG or MetaCyc, so a group may be only a fragment of its pathway.

reaction | equation | compartment | EC | gene rule | PMID
3-hydroxyisobutyryl-CoA hydrolase | (S)-3-Hydroxyisobutyryl-CoA + H2O -> 3-Hydroxy-2-methylpropanoate + CoA + H+ | cytosol | 3.1.2.4 | AAFOLC_15520 | -
3-hydroxyisobutyrate dehydrogenase | 3-Hydroxy-2-methylpropanoate + NAD+ -> H+ + (S)-Methylmalonate semialdehyde + NADH | cytosol | 1.1.1.35 | AAFOLC_22470 | -
L 3 aminoisobutyrate transaminase | L-Alanine + (S)-Methylmalonate semialdehyde <-> L-3-Amino-isobutanoate + Pyruvate | cytosol | - | AAFOLC_10325 | -
2-aceto-2-hydroxybutanoate synthase | 2-Oxobutanoate + H+ + Pyruvate -> (S)-2-Aceto-2-hydroxybutanoate + CO2 | cytosol | 2.2.1.6 | AAFOLC_07030 or AAFOLC_08330 or AAFOLC_18280 or AAFOLC_19745 or (AAFOLC_08330 and AAFOLC_08335) | -
Ketol-acid reductoisomerase (2-Acetolactate) | (S)-2-Aceto-2-hydroxybutanoate + H+ + NADPH <-> (R)-2,3-Dihydroxy-3-methylpentanoate + NADP+ | cytosol | 1.1.1.86 | AAFOLC_08340 | -
Dihydroxy-acid dehydratase (2,3-dihydroxy-3-methylpentanoate) | (R)-2,3-Dihydroxy-3-methylpentanoate -> (S)-3-Methyl-2-oxopentanoate + H2O | cytosol | 4.2.1.9 | AAFOLC_00770 or AAFOLC_07010 or AAFOLC_21405 | -
Isoleucine transaminase | 2-Oxoglutarate + L-Isoleucine <-> (S)-3-Methyl-2-oxopentanoate + L-Glutamate | cytosol | 2.6.1.42 | AAFOLC_22200 | -
Leucine transaminase | 2-Oxoglutarate + L-Leucine <-> 4-Methyl-2-oxopentanoate + L-Glutamate | cytosol | 2.6.1.42, 2.6.1.6, 2.6.1.67 | AAFOLC_22200 | -
Acetolactate synthase | H+ + 2 Pyruvate -> (S)-2-Acetolactate + CO2 | cytosol | 2.2.1.6 | AAFOLC_07030 or AAFOLC_07145 or AAFOLC_08330 or AAFOLC_08635 or AAFOLC_18280 or AAFOLC_19745 or (AAFOLC_08330 and AAFOLC_08335) | -
Ketol-acid reductoisomerase (2,3-dihydroxy-3-methylbutanoate) | (R)-2,3-Dihydroxy-3-methylbutanoate + NADP+ <-> (S)-2-Acetolactate + H+ + NADPH | cytosol | 1.1.1.383, 1.1.1.86 | AAFOLC_08340 | -
Valine-pyruvate aminotransferase | 3-Methyl-2-oxobutanoate + L-Alanine <-> Pyruvate + L-Valine | cytosol | 2.6.1.66 | AAFOLC_02060 or AAFOLC_10975 | -
Acyl CoA dehydrogenase  isobutyryl CoA | 2 Isobutyryl-CoA + O2 -> 2 2-Methylprop-2-enoyl-CoA + 2 H2O | cytosol | 1.3.99.2 | AAFOLC_10690 | -
Dihydroxy-acid dehydratase (2,3-dihydroxy-3-methylbutanoate) | (R)-2,3-Dihydroxy-3-methylbutanoate -> 3-Methyl-2-oxobutanoate + H2O | cytosol | 4.2.1.9 | AAFOLC_00770 or AAFOLC_07010 or AAFOLC_21405 | -
2-isopropylmalate synthase | 3-Methyl-2-oxobutanoate + Acetyl-CoA + H2O -> 3-Carboxy-3-hydroxy-4-methylpentanoate + CoA + H+ | cytosol | 2.3.3.13 | AAFOLC_18335 or AAFOLC_20065 | -
2-isopropylmalate hydratase | 2-Isopropylmaleate + H2O <-> 3-Carboxy-3-hydroxy-4-methylpentanoate | cytosol | 4.2.1.33 | AAFOLC_00640 or (AAFOLC_00640 and AAFOLC_00660) | -
3-isopropylmalate dehydrogenase | 3-Carboxy-2-hydroxy-4-methylpentanoate + NAD+ -> 3-Carboxy-4-methyl-2-oxopentanoate + H+ + NADH | cytosol | 1.1.1.85 | AAFOLC_20225 | -
2-Oxo-4-methyl-3-carboxypentanoate decarboxylation | 3-Carboxy-4-methyl-2-oxopentanoate + H+ -> 4-Methyl-2-oxopentanoate + CO2 | cytosol | 1.1.1.85 | none (spontaneous) | -
3-isopropylmalate dehydratase | 3-Carboxy-2-hydroxy-4-methylpentanoate <-> 2-Isopropylmaleate + H2O | cytosol | 4.2.1.33 | AAFOLC_00640 or (AAFOLC_00640 and AAFOLC_00660) | -
Isovaleryl CoA synthetase | 3-Methylbutanoic acid + ATP + CoA -> AMP + Isovaleryl-CoA + Diphosphate | cytosol | - | AAFOLC_07990 | -
MB2CFO | FAD + 2-methylbutanoyl-CoA -> Trans-2-Methylbut-2-enoyl-CoA + FADH2 + 4 H+ | cytosol | - | AAFOLC_10690 or AAFOLC_16765 | -
Methylmalonate semialdehyde dehydrogenase | 2-Methyl-3-oxopropanoate + CoA + NAD+ -> CO2 + NADH + Propanoyl-CoA | cytosol | 1.2.1.27 | AAFOLC_02320 | -
L-threonine deaminase | L-Threonine -> 2-Oxobutanoate + Ammonium | cytosol | 4.3.1.19 | AAFOLC_15530 or AAFOLC_16085 | -
Isoleucine biosynthesi step i | 2-Oxobutanoate + Hydroxy ethyl Thiamin diphosphate -> (S)-2-Aceto-2-hydroxybutanoate + Thiamine diphosphate | cytosol | - | AAFOLC_08330 or AAFOLC_18280 | -

Genes: AAFOLC_10325, AAFOLC_15520, AAFOLC_07030, AAFOLC_08330, AAFOLC_18280, AAFOLC_19745, AAFOLC_08335, AAFOLC_07145, AAFOLC_08635, AAFOLC_10690, AAFOLC_00770, AAFOLC_07010, AAFOLC_21405, AAFOLC_22470, AAFOLC_22200, AAFOLC_20225, AAFOLC_00640, AAFOLC_00660, AAFOLC_18335, AAFOLC_20065, AAFOLC_07990, AAFOLC_08340, AAFOLC_16765, AAFOLC_02320, AAFOLC_15530, AAFOLC_16085, AAFOLC_02060, AAFOLC_10975